Core_model_1_0_0_alpha (Subasree514/Flux_Simulations): assimilatory sulfate reduction II
Organism: an organism or community that the file does not name
3 reactions.

- ATP + H+ + Sulfate -> APS + PPi in the plastid. SULFATE-ADENYLYLTRANS-RXN:Sulfate adenylyltransferase (EC 2.7.7.4), no gene assigned.
- APS + 2 GSH -> AMP + OXIDIZED-GLUTATHIONE + 2 H+ + Sulfite in the plastid. 1.8.4.9-RXN:Adenylyl-sulfate reductase (glutathione), no gene assigned.
- 8 H+ + 6 Reduced_ferredoxins + Sulfite -> H2S + 6 Oxidized_ferredoxins + 3 H2O in the plastid. SULFITE-REDUCTASE-FERREDOXIN-RXN:Sulfite reductase (ferredoxin) (EC 1.8.7.1), no gene assigned.